Phospholipid Biosynthesis CL(15:0cycw5/16:0/16:0/18:1(9Z)) (SMP0121432, PW122740)

Organism: Pseudomonas aeruginosa
Category: Metabolite Pathway / Metabolic
Propagated by homology from SMP0001120

Summary:
Phospholipids are membrane components in P. aeruginosa. All phospholipids contain sn-glycerol-3-phosphate esterified with fatty acids at the sn-1 and sn-2 positions. The reaction starts from a glycerone phosphate (dihydroxyacetone phosphate) produced in glycolysis. The glycerone phosphate is transformed into an sn-glycerol 3-phosphate (glycerol 3 phosphate) by NADPH-driven glycerol-3-phosphate dehydrogenase. sn-Glycerol 3-phosphate is transformed to a 1-acyl-sn-glycerol 3-phosphate (lysophosphatidic acid). This can be achieved by an sn-glycerol-3-phosphate acyltransferase that interacts either with a long-chain acyl-CoA or with an acyl-[acp]. The 1-acyl-sn-glycerol 3-phosphate is transformed into a 1,2-diacyl-sn-glycerol 3-phosphate (phosphatidic acid) through a 1-acylglycerol-3-phosphate O-acyltransferase. This compound is then converted into a CPD-diacylglycerol through a CTP phosphatidate cytididyltransferase. CPD-diacylglycerol can be transformed either into an L-1-phosphatidylserine or an L-1-phosphatidylglycerol-phosphate through a phosphatidylserine synthase or a phosphatidylglycerophosphate synthase, respectively. The L-1-phosphatidylserine transforms into L-1-phosphatidylethanolamine through a phosphatidylserine decarboxylase. On the other hand, L-1-phosphatidylglycerol-phosphate gets transformed into an L-1-phosphatidyl-glycerol through a phosphatidylglycerophosphatase. These 2 products combine to produce a cardiolipin and an ethanolamine. The L-1 phosphatidyl-glycerol can also interact with cardiolipin synthase resulting in a glycerol and a cardiolipin.

Proteins:
Cardiolipin synthase A (clsA, B7V5T6); acyl-[acp]; Phosphatidylserine decarboxylase proenzyme (psd, A6VD70); Glycerol-3-phosphate acyltransferase (plsB, B7V2U0)

Metabolites:
9,10-Methylenetetradecanoyl-CoA; CDP-DG(15:0cycw5/16:0); CDP-DG(16:0/18:1(9Z)); CL(15:0cycw5/16:0/16:0/18:1(9Z)); Carbon dioxide; Coenzyme A; Cytidine monophosphate; Cytidine triphosphate; Dihydroxyacetone phosphate; Ethanolamine; Glycerol; Glycerol 3-phosphate; Hydrogen Ion; L-Serine; LPA(15:0cycw5/0:0); NADP; NADPH; PA(15:0cycw5/16:0); PE(15:0cycw5/16:0); PG(15:0cycw5/16:0); PG(16:0/18:1(9Z)); PGP(16:0/18:1(9Z)); PS(15:0cycw5/16:0); Palmityl-CoA; Phosphate; Pyrophosphate; Water; a holo-[acyl-carrier protein]

Steps:
1. Dihydroxyacetone phosphate + Hydrogen Ion + NADPH => NADP + Glycerol 3-phosphate; catalysed by glycerol-3-phosphate dehydrogenase (aerobic); EC 1.1.1.94
2. Glycerol 3-phosphate + 9,10-Methylenetetradecanoyl-CoA => Coenzyme A + LPA(15:0cycw5/0:0); catalysed by Glycerol-3-phosphate acyltransferase (plsB)
3. LPA(15:0cycw5/0:0) + acyl-[acp] => a holo-[acyl-carrier protein] + PA(15:0cycw5/16:0); EC 2.3.1.51
4. Cytidine triphosphate + Hydrogen Ion + PA(15:0cycw5/16:0) => CDP-DG(15:0cycw5/16:0) + Pyrophosphate
5. CDP-DG(15:0cycw5/16:0) + L-Serine => Cytidine monophosphate + Hydrogen Ion + PS(15:0cycw5/16:0)
6. Hydrogen Ion + PS(15:0cycw5/16:0) => Carbon dioxide + PE(15:0cycw5/16:0); catalysed by Phosphatidylserine decarboxylase proenzyme (psd)
7. LPA(15:0cycw5/0:0) + Palmityl-CoA => Coenzyme A + PA(15:0cycw5/16:0)
8. acyl-[acp] + Glycerol 3-phosphate => a holo-[acyl-carrier protein] + LPA(15:0cycw5/0:0); catalysed by Glycerol-3-phosphate acyltransferase (plsB); EC 2.3.1.15
9. CDP-DG(16:0/18:1(9Z)) + Glycerol 3-phosphate => Cytidine monophosphate + Hydrogen Ion + PGP(16:0/18:1(9Z)); EC 2.7.8.5
10. Water + PGP(16:0/18:1(9Z)) => PG(16:0/18:1(9Z)) + Phosphate; catalysed by phosphatidylglycerophosphatase
11. PG(16:0/18:1(9Z)) + PG(15:0cycw5/16:0) => Glycerol + CL(15:0cycw5/16:0/16:0/18:1(9Z)); catalysed by cardiolipin synthase (clsA); EC 2.7.8.-
12. PG(16:0/18:1(9Z)) + PE(15:0cycw5/16:0) => Ethanolamine + CL(15:0cycw5/16:0/16:0/18:1(9Z))

Linked pathways:
Glycolysis and Pyruvate Dehydrogenase (SMP0000807) via Dihydroxyacetone phosphate

References:
PMID 17038190, PMID 28767643, PMID 8654980, PMID 10984043, PMID 19047519